One subsystem of Model Exported from COBRA Toolbox (emilpaulitz/PCM), a genome-scale metabolic model of an organism or community that the file does not name: 3 reactions and 11 genes.

1. (S)-malate:NAD+ oxidoreductase, EC 1.1.1.37
   NAD+ + Malate <-> NADH + Oxaloacetate + H+, proton  (chloroplast)
   Genes: LOC116256123 or LOC116256781 or lcl_NC_045143.1_prot_XP_049934462.1_1767 or lcl_NC_045143.1_prot_XP_049934463.1_1768 or lcl_NC_045143.1_prot_XP_049934464.1_1769

2. acetyl-CoA:oxaloacetate C-acetyltransferase (thioester-hydrolysing), EC 2.3.3.1, 2.3.3.3, 2.3.3.5, 2.3.3.16
   H2O, water + [FA0705] CoA 2:0 [Acetyl coenzyme A] + Oxaloacetate -> CoA + H+, proton + Citrate  (chloroplast)
   Genes: lcl_NC_045140.1_prot_XP_031480791.1_60 or lcl_NC_045140.1_prot_XP_031480792.1_61 or lcl_NC_045140.1_prot_XP_031480793.1_62

3. citrate hydro-lyase (cis-aconitate-forming), EC 4.2.1.3
   Citrate <-> H2O, water + cis-Aconitate  (chloroplast)
   Genes: LOC116264131 or lcl_NC_045138.2_prot_XP_031488102.1_2442 or lcl_NC_045148.1_prot_XP_031500013.1_595

Genes: LOC116256123, LOC116256781, lcl_NC_045143.1_prot_XP_049934462.1_1767, lcl_NC_045143.1_prot_XP_049934463.1_1768, lcl_NC_045143.1_prot_XP_049934464.1_1769, lcl_NC_045140.1_prot_XP_031480791.1_60, lcl_NC_045140.1_prot_XP_031480792.1_61, lcl_NC_045140.1_prot_XP_031480793.1_62, LOC116264131, lcl_NC_045138.2_prot_XP_031488102.1_2442, lcl_NC_045148.1_prot_XP_031500013.1_595

Subsystem: MetaCyc:glyoxylate cycle